Organism: Bos taurus
Category: Metabolite Pathway / Metabolic
Propagated by homology from SMP0017109

Description
A triglyceride (TG, triacylglycerol, TAG, or triacylglyceride) is an ester derived from glycerol and three fatty acids. Triglycerides are the main constituents of body fat in humans and other animals, as well as vegetable fat. They are also present in the blood to enable the bidirectional transference of adipose fat and blood glucose from the liver, and are a major component of human skin oils. (Wikipedia) De novo biosynthesis of triglycerides is also known as the phosphatidic acid pathway, and it is mainly associated with the liver and adipose tissue. All membrane-localized enzymes are coloured dark green in the image. First, dihydroxyacetone phosphate (or glycerone phosphate) from glycolysis is used by the cytosolic enzyme glycerol-3-phosphate dehydrogenase [NAD(+)] to synthesize sn-glycerol 3-phosphate. Second, the mitochondrial outer membrane enzyme glycerol-3-phosphate acyltransferase esterifies an acyl-group to the sn-1 position of sn-glycerol 3-phosphate to form 1-acyl-sn-glycerol 3-phosphate (lysophosphatidic acid or LPA). The next three steps are localized to the endoplasmic reticulum membrane. The enzyme 1-acyl-sn-glycerol-3-phosphate acyltransferase converts LPA into phosphatidic acid (1,2-diacyl-sn-glycerol 3-phosphate) by esterifying an acyl-group to the sn-2 position of the glycerol backbone. Next, magnesium-dependent phosphatidate phosphatase catalyzes the conversion of phosphatidic acid into diacylglycerol. Last, the enzyme diacylglycerol O-acyltransferase synthesizes triacylglycerol from diacylglycerol and a fatty acyl-CoA.

Proteins
Glycerol-3-phosphate dehydrogenase [NAD(+)], cytoplasmic (GPD1, Q5EA88)

Metabolites
cis-Vaccenoyl-CoA; Coenzyme A; DG(15:0/14:1(9Z)/0:0); Dihydroxyacetone phosphate; Glycerol 3-phosphate; Hydrogen Ion; LysoPA(15:0/0:0); Myristoleoyl-CoA; NAD; NADH; PA(15:0/14:1(9Z)); Pentadecanoyl-CoA; Phosphate; TG(15:0/14:1(9Z)/18:1(11Z)); Water

Reactions among these elements
1. Dihydroxyacetone phosphate + NADH => Glycerol 3-phosphate + NAD; catalyst: Glycerol-3-phosphate dehydrogenase [NAD(+)], cytoplasmic (GPD1)
2. Pentadecanoyl-CoA + Glycerol 3-phosphate => Coenzyme A + LysoPA(15:0/0:0); catalyst: Glycerol-3-phosphate acyltransferase (GNPAT), glycerol-3-phosphate acyltransferase
3. LysoPA(15:0/0:0) + Myristoleoyl-CoA => Coenzyme A + PA(15:0/14:1(9Z)); catalyst: 1-Acyl-sn-glycerol-3-phosphate acyltransferase
4. PA(15:0/14:1(9Z)) + Water => DG(15:0/14:1(9Z)/0:0) + Phosphate; catalyst: Phosphatidate phosphatase
5. DG(15:0/14:1(9Z)/0:0) + cis-Vaccenoyl-CoA => TG(15:0/14:1(9Z)/18:1(11Z)) + Coenzyme A; catalyst: Diacylglycerol O-acyltransferase

References
PMID 16305752, PMID 16276094, PMID 11860120, PMID 19393038, PMID 11827942, PMID 12077321

Pathway: De Novo Triacylglycerol Biosynthesis TG(15:0/14:1(9Z)/18:1(11Z)) (SMP0151510)